Pathway: Bacterial secretion system - Sporosarcina sp. Te-1
KEGG pathway spoo03070
Organism: Sporosarcina sp. Te-1 (Prokaryotes > Bacteria > Bacilli > Sporosarcina)
Projected from a reference pathway through KEGG orthologs, so not all of it need apply to this organism.
Class: Environmental Information Processing > Membrane transport

[Genes]
secDF (J3U78_01720): protein translocase subunit SecDF [K12257]
secE (J3U78_13580): preprotein translocase subunit SecE [K03073]
secG (J3U78_08585): preprotein translocase subunit SecG [K03075]
secY (J3U78_13405): preprotein translocase subunit SecY [K03076]
yajC (J3U78_01700): preprotein translocase subunit YajC [K03210]
yidC (J3U78_10450): membrane protein insertase YidC [K03217]
yidC (J3U78_12130): membrane protein insertase YidC [K03217]
yidC (J3U78_15305): membrane protein insertase YidC [K03217]
secA2 (J3U78_20790): accessory Sec system translocase SecA2 [K03070; EC 7.4.2.8]
secA (J3U78_21140): preprotein translocase subunit SecA [K03070; EC 7.4.2.8]
ftsY (J3U78_05915): signal recognition particle-docking protein FtsY [K03110]
ffh (J3U78_05905): signal recognition particle protein [K03106; EC 3.6.5.4]
tatA (J3U78_11005): twin-arginine translocase TatA/TatE family subunit [K03116]
tatA (J3U78_11855): twin-arginine translocase TatA/TatE family subunit [K03116]
tatA (J3U78_16480): twin-arginine translocase TatA/TatE family subunit [K03116]
tatC (J3U78_11010): twin-arginine translocase subunit TatC [K03118]
tatC (J3U78_11850): twin-arginine translocase subunit TatC [K03118]
tatC (J3U78_16485): twin-arginine translocase subunit TatC [K03118]
